Pathway: Nucleotide metabolism - Aggregatibacter actinomycetemcomitans 624
KEGG pathway aact01232
Organism: Aggregatibacter actinomycetemcomitans 624 (Prokaryotes > Bacteria > other Gammaproteobacteria > Aggregatibacter)
The steps and any description are KEGG's general ones. This genome's genes are matched to them by orthology.
Class: Pathway map

Deoxyribonucleotide biosynthesis, ADP/GDP/CDP/UDP => dATP/dGTP/dCTP/dUTP (module M00053, complete in this genome)
(1) ADP => dADP. dADP + Thioredoxin disulfide + H2O <=> Thioredoxin + ADP (R02017, EC 1.17.4.1). Catalysed by ribonucleoside-diphosphate reductase alpha chain: ACT75_11025, ACT75_11375; ribonucleoside-diphosphate reductase beta chain: ACT75_11010, ACT75_11370.
(2) dADP <=> dATP. ATP + dADP <=> ADP + dATP (R01137, EC 2.7.4.6). Catalysed by nucleoside-diphosphate kinase: ACT75_07735.
(3) New starting compound: GDP => dGDP. dGDP + Thioredoxin disulfide + H2O <=> GDP + Thioredoxin (R02019, EC 1.17.4.1). Catalysed by ribonucleoside-diphosphate reductase alpha chain: ACT75_11025, ACT75_11375; ribonucleoside-diphosphate reductase beta chain: ACT75_11010, ACT75_11370.
(4) dGDP <=> dGTP. ATP + dGDP <=> ADP + dGTP (R01857, EC 2.7.4.6). Catalysed by nucleoside-diphosphate kinase: ACT75_07735.
(5) New starting compound: CDP => dCDP. dCDP + Thioredoxin disulfide + H2O <=> Thioredoxin + CDP (R02024, EC 1.17.4.1). Catalysed by ribonucleoside-diphosphate reductase alpha chain: ACT75_11025, ACT75_11375; ribonucleoside-diphosphate reductase beta chain: ACT75_11010, ACT75_11370.
(6) dCDP <=> dCTP. ATP + dCDP <=> ADP + dCTP (R02326, EC 2.7.4.6). Catalysed by nucleoside-diphosphate kinase: ACT75_07735.
(7) New starting compound: UDP <=> dUDP. dUDP + Thioredoxin disulfide + H2O <=> Thioredoxin + UDP (R02018, EC 1.17.4.1). Catalysed by ribonucleoside-diphosphate reductase alpha chain: ACT75_11025, ACT75_11375; ribonucleoside-diphosphate reductase beta chain: ACT75_11010, ACT75_11370.
(8) dUDP <=> dUTP. ATP + dUDP <=> ADP + dUTP (R02331, EC 2.7.4.6). Catalysed by nucleoside-diphosphate kinase: ACT75_07735.

Pyrimidine deoxyribonucleotide biosynthesis, UDP => dTTP (module M00938, complete in this genome)
(1) UDP <=> dUDP. Reaction R02018 (ACT75_11025, ACT75_11375, ACT75_11010, ACT75_11370), as in step 7 of module M00053.
(2) dUDP <=> dUTP. Reaction R02331 (ACT75_07735), as in step 8 of module M00053.
(3) dUTP => dUMP. dUTP + H2O <=> dUMP + Diphosphate (R02100, EC 3.6.1.23). Catalysed by dUTP diphosphatase: ACT75_05420.
(4) dUMP => dTMP. dUMP + 5,10-Methylenetetrahydrofolate <=> Dihydrofolate + dTMP (R02101, EC 2.1.1.45). Catalysed by thymidylate synthase: ACT75_09085.
(5) dTMP => dTDP. ATP + dTMP <=> ADP + dTDP (R02094, EC 2.7.4.9). Catalysed by dTMP kinase: ACT75_08460.
(6) dTDP <=> dTTP. ATP + dTDP <=> ADP + dTTP (R02093, EC 2.7.4.6). Catalysed by nucleoside-diphosphate kinase: ACT75_07735.

Guanine ribonucleotide biosynthesis, IMP => GDP,GTP (module M00050, complete in this genome)
(1) IMP => Xanthosine 5'-phosphate. IMP + NAD+ + H2O <=> Xanthosine 5'-phosphate + NADH + H+ (R01130, EC 1.1.1.205). Catalysed by IMP dehydrogenase: ACT75_10415.
(2) Xanthosine 5'-phosphate => GMP. ATP + Xanthosine 5'-phosphate + Ammonia <=> AMP + Diphosphate + GMP (R01230, EC 6.3.5.2). Catalysed by GMP synthase (glutamine-hydrolysing): guaA (ACT75_01940). Alternatively: ATP + Xanthosine 5'-phosphate + L-Glutamine + H2O <=> AMP + Diphosphate + GMP + L-Glutamate (R01231, EC 6.3.5.2). Catalysed by GMP synthase (glutamine-hydrolysing): guaA.
(3) GMP <=> GDP. ATP + GMP <=> ADP + GDP (R00332, EC 2.7.4.8). Catalysed by guanylate kinase: ACT75_07585.
(4) GDP <=> GTP. ATP + GDP <=> ADP + GTP (R00330, EC 2.7.4.6). Catalysed by nucleoside-diphosphate kinase: ACT75_07735.

Pyrimidine ribonucleotide biosynthesis, UMP => UDP/UTP,CDP/CTP (module M00052, complete in this genome)
(1) UMP <=> UDP. ATP + UMP <=> ADP + UDP (R00158, EC 2.7.4.22). Catalysed by uridylate kinase: ACT75_04730.
(2) UDP <=> UTP. ATP + UDP <=> ADP + UTP (R00156, EC 2.7.4.6). Catalysed by nucleoside-diphosphate kinase: ACT75_07735.
(3) UTP => CTP. ATP + UTP + Ammonia <=> ADP + Orthophosphate + CTP (R00571, EC 6.3.4.2). Catalysed by CTP synthase: pyrG (ACT75_06675). Alternatively: ATP + UTP + L-Glutamine + H2O <=> ADP + Orthophosphate + CTP + L-Glutamate (R00573, EC 6.3.4.2). Catalysed by CTP synthase: pyrG.
(4) CTP <=> CDP. ATP + CDP <=> ADP + CTP (R00570, EC 2.7.4.6). Catalysed by nucleoside-diphosphate kinase: ACT75_07735.

Adenine ribonucleotide biosynthesis, IMP => ADP,ATP (module M00049, complete in this genome)
(1) IMP => N6-(1,2-Dicarboxyethyl)-AMP. GTP + IMP + L-Aspartate <=> GDP + Orthophosphate + N6-(1,2-Dicarboxyethyl)-AMP (R01135, EC 6.3.4.4). Catalysed by adenylosuccinate synthase: ACT75_02600.
(2) N6-(1,2-Dicarboxyethyl)-AMP => AMP. N6-(1,2-Dicarboxyethyl)-AMP <=> Fumarate + AMP (R01083, EC 4.3.2.2). Catalysed by adenylosuccinate lyase: ACT75_05635.
(3) AMP <=> ADP. ATP + AMP <=> 2 ADP (R00127, EC 2.7.4.3). Catalysed by adenylate kinase: ACT75_01995.
(4) ADP <=> ATP. ATP + NDP <=> ADP + Nucleoside triphosphate (R00331, EC 2.7.4.6). Catalysed by nucleoside-diphosphate kinase: ACT75_07735.

Adenine ribonucleotide degradation, AMP => Urate (module M00958, partly present)
(1) AMP => IMP. Reaction R00181. No gene is listed for this step.
(2) IMP => Inosine. IMP + H2O <=> Inosine + Orthophosphate (R01126, EC 3.1.3.5, 3.1.3.-). Catalysed by 5'/3'-nucleotidase: ACT75_07700; 5'-nucleotidase / UDP-sugar diphosphatase: ACT75_06485; GMP/IMP 5'-nucleotidase: ACT75_04115.
(3) From the substrate of step 1: AMP => Adenosine. AMP + H2O <=> Adenosine + Orthophosphate (R00183, EC 3.1.3.5). Catalysed by 5'/3'-nucleotidase: ACT75_07700; 5'-nucleotidase / UDP-sugar diphosphatase: ACT75_06485.
(4) Adenosine => Inosine. Adenosine + H2O <=> Inosine + Ammonia (R01560, EC 3.5.4.4). Catalysed by purine-nucleoside/S-methyl-5'-thioadenosine phosphorylase / adenosine deaminase: ACT75_04210.
(5) Inosine <=> Hypoxanthine. Inosine + Orthophosphate <=> Hypoxanthine + alpha-D-Ribose 1-phosphate (R01863, EC 2.4.2.1). Catalysed by purine-nucleoside phosphorylase: deoD (ACT75_07510); purine-nucleoside/S-methyl-5'-thioadenosine phosphorylase / adenosine deaminase: ACT75_04210.
(6) Hypoxanthine => Xanthine. Reaction R01768 or R01769. No gene is listed for this step.
(7) Xanthine => Urate. Reaction R02103 or R02107. No gene is listed for this step.

Guanine ribonucleotide degradation, GMP => Urate (module M00959, partly present)
(1) GMP => Guanosine. GMP + H2O <=> Guanosine + Orthophosphate (R01227, EC 3.1.3.5, 3.1.3.-). Catalysed by 5'/3'-nucleotidase: ACT75_07700; 5'-nucleotidase / UDP-sugar diphosphatase: ACT75_06485; GMP/IMP 5'-nucleotidase: ACT75_04115.
(2) Guanosine <=> Guanine. Guanosine + Orthophosphate <=> Guanine + alpha-D-Ribose 1-phosphate (R02147, EC 2.4.2.1). Catalysed by purine-nucleoside phosphorylase: deoD; purine-nucleoside/S-methyl-5'-thioadenosine phosphorylase / adenosine deaminase: ACT75_04210.
(3) Guanine => Xanthine. Reaction R01676. No gene is listed for this step.
(4) Xanthine => Urate. Reaction R02103 or R02107. No gene is listed for this step.

Further reactions
  Adenine <=> AMP. AMP + Diphosphate <=> Adenine + 5-Phospho-alpha-D-ribose 1-diphosphate (R00190, EC 2.4.2.7). Catalysed by adenine phosphoribosyltransferase: ACT75_00585.
  Hypoxanthine => IMP. IMP + Diphosphate <=> Hypoxanthine + 5-Phospho-alpha-D-ribose 1-diphosphate (R01132, EC 2.4.2.8). Catalysed by hypoxanthine phosphoribosyltransferase: ACT75_07405.
  dGTP => Deoxyguanosine. dGTP + H2O <=> Deoxyguanosine + Triphosphate (R01856, EC 3.1.5.1). Catalysed by dGTPase: ACT75_00295.
  dGMP => Deoxyguanosine. dGMP + H2O <=> Deoxyguanosine + Orthophosphate (R01968, EC 3.1.3.5, 3.1.3.89). Catalysed by 5'/3'-nucleotidase: ACT75_07700; 5'-deoxynucleotidase: ACT75_00955; 5'-nucleotidase / UDP-sugar diphosphatase: ACT75_06485.
  Deoxyguanosine <=> Guanine. Deoxyguanosine + Orthophosphate <=> Guanine + 2-Deoxy-D-ribose 1-phosphate (R01969, EC 2.4.2.1). Catalysed by purine-nucleoside phosphorylase: deoD.
  Guanine => GMP. GMP + Diphosphate <=> Guanine + 5-Phospho-alpha-D-ribose 1-diphosphate (R01229, EC 2.4.2.22, 2.4.2.8). Catalysed by hypoxanthine phosphoribosyltransferase: ACT75_07405; xanthine phosphoribosyltransferase: ACT75_04500.
  dGMP <=> dGDP. ATP + dGMP <=> ADP + dGDP (R02090, EC 2.7.4.8). Catalysed by guanylate kinase: ACT75_07585.
  Uracil => UMP. UMP + Diphosphate <=> Uracil + 5-Phospho-alpha-D-ribose 1-diphosphate (R00966, EC 2.4.2.9). Catalysed by uracil phosphoribosyltransferase: upp (ACT75_03455); pyrimidine operon attenuation protein / uracil phosphoribosyltransferase: ACT75_05620.
  UMP => Uridine. UMP + H2O <=> Uridine + Orthophosphate (R00963, EC 3.1.3.5). Catalysed by 5'/3'-nucleotidase: ACT75_07700; 5'-nucleotidase / UDP-sugar diphosphatase: ACT75_06485.
  Uridine => UMP. ATP + Uridine <=> ADP + UMP (R00964, EC 2.7.1.48). Catalysed by uridine kinase: ACT75_02635.
  Uridine => UMP. GTP + Uridine <=> GDP + UMP (R00968, EC 2.7.1.48). Catalysed by uridine kinase: ACT75_02635.
  Uridine <=> Uracil. Uridine + Orthophosphate <=> Uracil + alpha-D-Ribose 1-phosphate (R01876, EC 2.4.2.3). Catalysed by uridine phosphorylase: ACT75_03835.
  CMP => Cytidine. CMP + H2O <=> Cytidine + Orthophosphate (R00511, EC 3.1.3.5). Catalysed by 5'/3'-nucleotidase: ACT75_07700; 5'-nucleotidase / UDP-sugar diphosphatase: ACT75_06485.
  Cytidine => CMP. ATP + Cytidine <=> ADP + CMP (R00513, EC 2.7.1.48). Catalysed by uridine kinase: ACT75_02635.
  CMP <=> CDP. ATP + CMP <=> ADP + CDP (R00512, EC 2.7.4.25). Catalysed by CMP/dCMP kinase: ACT75_00680.
  Cytidine => CMP. GTP + Cytidine <=> GDP + CMP (R00517, EC 2.7.1.48). Catalysed by uridine kinase: ACT75_02635.
  Cytidine => Uridine. Cytidine + H2O <=> Uridine + Ammonia (R01878, EC 3.5.4.5). Catalysed by cytidine deaminase: ACT75_09895.
  dUMP => dUDP. ATP + dUMP <=> ADP + dUDP (R02098, EC 2.7.4.9). Catalysed by dTMP kinase: ACT75_08460.
  dUMP => Deoxyuridine. dUMP + H2O <=> Deoxyuridine + Orthophosphate (R02102, EC 3.1.3.5, 3.1.3.89). Catalysed by 5'/3'-nucleotidase: ACT75_07700; 5'-deoxynucleotidase: ACT75_00955; 5'-nucleotidase / UDP-sugar diphosphatase: ACT75_06485.
  Deoxyuridine => dUMP. ATP + Deoxyuridine <=> ADP + dUMP (R02099, EC 2.7.1.21). Catalysed by thymidine kinase: ACT75_03665.
  dCMP => Deoxycytidine. dCMP + H2O <=> Deoxycytidine + Orthophosphate (R01664, EC 3.1.3.5, 3.1.3.89). Catalysed by 5'/3'-nucleotidase: ACT75_07700; 5'-deoxynucleotidase: ACT75_00955; 5'-nucleotidase / UDP-sugar diphosphatase: ACT75_06485.
  dCMP <=> dCDP. ATP + dCMP <=> ADP + dCDP (R01665, EC 2.7.4.25). Catalysed by CMP/dCMP kinase: ACT75_00680.
  Deoxycytidine => Deoxyuridine. Deoxycytidine + H2O <=> Deoxyuridine + Ammonia (R02485, EC 3.5.4.5). Catalysed by cytidine deaminase: ACT75_09895.
  dCTP => dUTP. dCTP + H2O <=> dUTP + Ammonia (R02325, EC 3.5.4.13). Catalysed by dCTP deaminase: ACT75_02630.
  dTMP => Thymidine. dTMP + H2O <=> Thymidine + Orthophosphate (R01569, EC 3.1.3.5, 3.1.3.89). Catalysed by 5'/3'-nucleotidase: ACT75_07700; 5'-deoxynucleotidase: ACT75_00955; 5'-nucleotidase / UDP-sugar diphosphatase: ACT75_06485.
  Thymidine => dTMP. ATP + Thymidine <=> ADP + dTMP (R01567, EC 2.7.1.21). Catalysed by thymidine kinase: ACT75_03665.
  dTTP => dTMP. dTTP + H2O <=> dTMP + Diphosphate (R11323, EC 3.6.1.9). Catalysed by nucleoside triphosphate diphosphatase: ACT75_05100.
  Adenosine <=> Adenine. Adenosine + Orthophosphate <=> Adenine + alpha-D-Ribose 1-phosphate (R01561, EC 2.4.2.1). Catalysed by purine-nucleoside phosphorylase: deoD; purine-nucleoside/S-methyl-5'-thioadenosine phosphorylase / adenosine deaminase: ACT75_04210.
  Xanthine => Xanthosine 5'-phosphate. Xanthosine 5'-phosphate + Diphosphate <=> Xanthine + 5-Phospho-alpha-D-ribose 1-diphosphate (R02142, EC 2.4.2.22, 2.4.2.8). Catalysed by hypoxanthine phosphoribosyltransferase: ACT75_07405; xanthine phosphoribosyltransferase: ACT75_04500.
  Xanthosine 5'-phosphate => Xanthosine. Xanthosine 5'-phosphate + H2O <=> Xanthosine + Orthophosphate (R02719, EC 3.1.3.5). Catalysed by 5'/3'-nucleotidase: ACT75_07700; 5'-nucleotidase / UDP-sugar diphosphatase: ACT75_06485.
  Xanthosine <=> Xanthine. Xanthosine + Orthophosphate <=> Xanthine + alpha-D-Ribose 1-phosphate (R02297, EC 2.4.2.1). Catalysed by purine-nucleoside phosphorylase: deoD.
  ATP => AMP. ATP + H2O <=> AMP + Diphosphate (R00087, EC 3.6.1.9). Catalysed by nucleoside triphosphate diphosphatase: ACT75_05100.
  ATP => dATP. ATP + Formate <=> dATP + CO2 + H2O (R11634, EC 1.1.98.6). Catalysed by ribonucleoside-triphosphate reductase (formate): ACT75_08635.
  GTP => GMP. GTP + H2O <=> GMP + Diphosphate (R00426, EC 3.6.1.9). Catalysed by nucleoside triphosphate diphosphatase: ACT75_05100.
  GTP => dGTP. GTP + Formate <=> dGTP + CO2 + H2O (R11633, EC 1.1.98.6). Catalysed by ribonucleoside-triphosphate reductase (formate): ACT75_08635.
  UTP => UMP. UTP + H2O <=> UMP + Diphosphate (R00662, EC 3.6.1.9). Catalysed by nucleoside triphosphate diphosphatase: ACT75_05100.
  UTP => dUTP. UTP + Formate <=> dUTP + CO2 + H2O (R11635, EC 1.1.98.6). Catalysed by ribonucleoside-triphosphate reductase (formate): ACT75_08635.
  CTP => CMP. CTP + H2O <=> CMP + Diphosphate (R00515, EC 3.6.1.9). Catalysed by nucleoside triphosphate diphosphatase: ACT75_05100.
  CTP => dCTP. CTP + Formate <=> dCTP + CO2 + H2O (R11636, EC 1.1.98.6). Catalysed by ribonucleoside-triphosphate reductase (formate): ACT75_08635.
  XTP => Xanthosine 5'-phosphate. XTP + H2O <=> Xanthosine 5'-phosphate + Diphosphate (R02720, EC 3.6.1.66). Catalysed by XTP/dITP diphosphohydrolase: ACT75_03565.
  dIDP <=> dITP. ATP + dIDP <=> ADP + dITP (R03530, EC 2.7.4.6). Catalysed by nucleoside-diphosphate kinase: ACT75_07735.
  dITP => 2'-Deoxyinosine 5'-phosphate. dITP + H2O <=> 2'-Deoxyinosine 5'-phosphate + Diphosphate (R03531, EC 3.6.1.66). Catalysed by XTP/dITP diphosphohydrolase: ACT75_03565.
  2'-Deoxyinosine 5'-phosphate => Deoxyinosine. 2'-Deoxyinosine 5'-phosphate + H2O <=> Deoxyinosine + Orthophosphate (R12958, EC 3.1.3.5, 3.1.3.89). Catalysed by 5'/3'-nucleotidase: ACT75_07700; 5'-deoxynucleotidase: ACT75_00955; 5'-nucleotidase / UDP-sugar diphosphatase: ACT75_06485.
  Deoxyinosine <=> Hypoxanthine. Deoxyinosine + Orthophosphate <=> Hypoxanthine + 2-Deoxy-D-ribose 1-phosphate (R02748, EC 2.4.2.1). Catalysed by purine-nucleoside phosphorylase: deoD.
  IDP <=> ITP. ATP + IDP <=> ADP + ITP (R00722, EC 2.7.4.6). Catalysed by nucleoside-diphosphate kinase: ACT75_07735.
  dAMP <=> dADP. ATP + dAMP <=> ADP + dADP (R01547, EC 2.7.4.3). Catalysed by adenylate kinase: ACT75_01995.
  dAMP => Deoxyadenosine. dAMP + H2O <=> Deoxyadenosine + Orthophosphate (R02088, EC 3.1.3.5, 3.1.3.89). Catalysed by 5'/3'-nucleotidase: ACT75_07700; 5'-deoxynucleotidase: ACT75_00955; 5'-nucleotidase / UDP-sugar diphosphatase: ACT75_06485.
  Deoxyadenosine <=> Adenine. Deoxyadenosine + Orthophosphate <=> Adenine + 2-Deoxy-D-ribose 1-phosphate (R02557, EC 2.4.2.1). Catalysed by purine-nucleoside phosphorylase: deoD.

Modules complete in this genome
  Adenine ribonucleotide biosynthesis, IMP => ADP,ATP (M00049)
  Guanine ribonucleotide biosynthesis, IMP => GDP,GTP (M00050)
  Pyrimidine ribonucleotide biosynthesis, UMP => UDP/UTP,CDP/CTP (M00052)
  Deoxyribonucleotide biosynthesis, ADP/GDP/CDP/UDP => dATP/dGTP/dCTP/dUTP (M00053)
  Pyrimidine deoxyribonucleotide biosynthesis, UDP => dTTP (M00938)
